# Cardiolipin Biosynthesis CL(i-13:0/i-22:0/i-12:0/a-21:0) (SMP0060292, PW061242)

Organism: Homo sapiens
Category: Disease

## Summary
Cardiolipin (CL) is an important component of the inner mitochondrial membrane where it constitutes about 20% of the total lipid composition. It is essential for the optimal function of numerous enzymes that are involved in mitochondrial energy metabolism. (Wikipedia) Cardiolipin biosynthesis occurs mainly in the mitochondria, but there also exists an alternative synthesis route for CDP-diacylglycerol that takes place in the endoplasmic reticulum. This second route may supplement this pathway. All membrane-localized enzymes are coloured dark green in the image. First, dihydroxyacetone phosphate (or glycerone phosphate) from glycolysis is used by the cytosolic enzyme glycerol-3-phosphate dehydrogenase [NAD(+)] to synthesize sn-glycerol 3-phosphate. Second, the mitochondrial outer membrane enzyme glycerol-3-phosphate acyltransferase esterifies an acyl-group to the sn-1 position of sn-glycerol 3-phosphate to form 1-acyl-sn-glycerol 3-phosphate (lysophosphatidic acid or LPA). Third, the enzyme 1-acyl-sn-glycerol-3-phosphate acyltransferase converts LPA into phosphatidic acid (PA or 1,2-diacyl-sn-glycerol 3-phosphate) by esterifying an acyl-group to the sn-2 position of the glycerol backbone. PA is then transferred to the inner mitochondrial membrane to continue cardiolipin synthesis. Fourth, magnesium-dependent phosphatidate cytidylyltransferase catalyzes the conversion of PA into CDP-diacylglycerol. Fifth, CDP-diacylglycerol--glycerol-3-phosphate 3-phosphatidyltransferase synthesizes phosphatidylglycerophosphate (PGP). Sixth, phosphatidylglycerophosphatase and protein-tyrosine phosphatase dephosphorylates PGP to form phosphatidylglycerol (PG). Last, cardiolipin synthase catalyzes the synthesis of cardiolipin by transferring a phosphatidyl group from a second CDP-diacylglycerol to PG. It requires a divalent metal cation cofactor. Newly synthesized cardiolipins undergo remodeling, a process carried out by the enzyme tafazzin. A mutated tafazzin gene disrupts this post-synthetic remodeling and causes Barth syndrome (BTHS), an X-linked human disease (PMID: 16973164). BTHS patients seem to lack acyl specificity and consequently, many potential cardiolipin species can exist (PMID: 16226238).

## Reactions and transport
1. NADH + Dihydroxyacetone phosphate + Hydrogen Ion => NAD + Glycerol 3-phosphate; catalysed by Glycerol-3-phosphate dehydrogenase [NAD(+)], cytoplasmic (GPD1)
2. Isotridecanoyl-CoA + Glycerol 3-phosphate => Coenzyme A + LPA(i-13:0/0:0); catalysed by Glycerol-3-phosphate acyltransferase 1, mitochondrial (GPAM)
3. LPA(i-13:0/0:0) + Isodocosanoyl-CoA => Coenzyme A + PA(i-13:0/i-22:0); catalysed by 1-acyl-sn-glycerol-3-phosphate acyltransferase epsilon (AGPAT5)
4. Cytidine triphosphate + PA(i-13:0/i-22:0) => CDP-DG(i-13:0/i-22:0) + Pyrophosphate; catalysed by Phosphatidate cytidylyltransferase 2 (CDS2); EC 2.7.7.41
5. CDP-DG(i-13:0/i-22:0) + Glycerol 3-phosphate => Cytidine monophosphate + PGP(i-13:0/i-22:0); catalysed by CDP-diacylglycerol--glycerol-3-phosphate 3-phosphatidyltransferase, mitochondrial (PGS1); EC 2.7.8.5
6. Water + PGP(i-13:0/i-22:0) => PG(i-13:0/i-22:0) + Phosphate; catalysed by Phosphatidylglycerophosphatase and protein-tyrosine phosphatase 1 (PTPMT1)
7. PG(i-13:0/i-22:0) + CDP-DG(i-12:0/a-21:0) => Cytidine monophosphate + CL(i-13:0/i-22:0/i-12:0/a-21:0); catalysed by Cardiolipin synthase (CRLS1)

## Linked pathways
Glycolysis via Dihydroxyacetone phosphate

## Proteins
Phosphatidate cytidylyltransferase 2 (CDS2, O95674); Cardiolipin synthase (CRLS1, Q9UJA2); CDP-diacylglycerol--glycerol-3-phosphate 3-phosphatidyltransferase, mitochondrial (PGS1, Q32NB8); Glycerol-3-phosphate acyltransferase 1, mitochondrial (GPAM, Q9HCL2); Glycerol-3-phosphate dehydrogenase [NAD(+)], cytoplasmic (GPD1, P21695); Phosphatidylglycerophosphatase and protein-tyrosine phosphatase 1 (PTPMT1, Q8WUK0); 1-acyl-sn-glycerol-3-phosphate acyltransferase epsilon (AGPAT5, Q9NUQ2)

## Metabolites
CDP-DG(i-12:0/a-21:0); CDP-DG(i-13:0/i-22:0); CL(i-13:0/i-22:0/i-12:0/a-21:0); Coenzyme A; Cytidine monophosphate; Cytidine triphosphate; Dihydroxyacetone phosphate; Glycerol 3-phosphate; Hydrogen Ion; Isodocosanoyl-CoA; Isotridecanoyl-CoA; LPA(i-13:0/0:0); NAD; NADH; PA(i-13:0/i-22:0); PG(i-13:0/i-22:0); PGP(i-13:0/i-22:0); Phosphate; Pyrophosphate; Water

## References
PMID 16678169, PMID 21173190, PMID 22409430, PMID 18238778, PMID 16460752, PMID 24549054, PMID 7772607, PMID 14702039, PMID 17974005